One subsystem of KBase model GCF_000203835.1, a genome-scale metabolic model of Streptomyces coelicolor A3(2): 8 reactions and 5 genes.
The model file names no subsystems; reactions are grouped by the subsystem or pathway that their identifiers have in BiGG, VMH, KEGG or MetaCyc, so a group may be only a fragment of its pathway.

1. rxn03012, EC 3.5.99.-
   L-2-Amino-6-oxopimelate => H2O + H+ + tetrahydrodipicolinate  (cytosol)

2. Succinyl-CoA:2,3,4,5-tetrahydropyridine-2,6-dicarboxylate N-succinyltransferase, EC 2.3.1.117
   CoA + N-Succinyl-L-2-amino-6-oxopimelate => H2O + Succinyl-CoA + tetrahydrodipicolinate  (cytosol)
   Genes: SCO1916

3. N-Succinyl-LL-2,6-diaminoheptanedioate amidohydrolase, EC 3.5.1.18
   H2O + N-Succinyl-L-2,6-diaminopimelate <=> Succinate + LL-2,6-Diaminopimelate  (cytosol)
   Genes: SCO5139

4. LL-2,6-Diaminoheptanedioate 2-epimerase, EC 5.1.1.7
   LL-2,6-Diaminopimelate <=> meso-2,6-Diaminopimelate  (cytosol)
   Genes: SCO5793

5. meso-2,6-diaminoheptanedioate carboxy-lyase (L-lysine-forming), EC 4.1.1.20
   H+ + meso-2,6-Diaminopimelate => CO2 + L-Lysine  (cytosol)
   Genes: SCO6438 and SCO5353

6. UDP-N-acetylmuramoyl-L-alanyl-D-glutamate:(L)-meso-2,6-diaminoheptanedioate gamma-ligase (ADP-forming), EC 6.3.2.13
   ATP + meso-2,6-Diaminopimelate + UDP-N-acetylmuramoyl-L-alanyl-D-glutamate => ADP + Phosphate + H+ + UDP-N-acetylmuramoyl-L-alanyl-D-gamma-glutamyl-meso-2-6-diaminopimelate  (cytosol)

7. UDP-N-acetylmuramoyl-L-alanyl-D-glutamyl-meso-2,6-diaminoheptanedioate:D-alanyl-D-alanine ligase(ADP-forming), EC 6.3.2.10, 6.3.2.15
   ATP + Ala-Ala + UDP-N-acetylmuramoyl-L-alanyl-D-gamma-glutamyl-meso-2-6-diaminopimelate => ADP + Phosphate + H+ + UDP-N-acetylmuramoyl-L-alanyl-D-glutamyl-6-carboxy-L-lysyl-D-alanyl- D-alanine  (cytosol)

8. 2,3,4,5-Tetrahydrodipicolinate:NADP+ oxidoreductase, EC 1.3.1.26
   NADPH + H+ + Dihydrodipicolinate => NADP + tetrahydrodipicolinate  (cytosol)

Subsystem: Lysine biosynthesis